AGORA2 Cutibacterium acnes HL082PA2: Transport, extracellular (part 1 of 3)
Organism: Cutibacterium acnes HL082PA2
463 reactions and 122 genes.

1. Transport of D-Glucuronate (in),1-hydroxy S-ibuprofen-glucuronide (1HIBUPGLU_St)
   1-hydroxy S-ibuprofen-glucuronide [extracellular space] => 1-hydroxy S-ibuprofen-glucuronide [cytosol]
   Genes: 765121.3.1569_58.peg

2. beta-glucuronidase reaction product export,1-hydroxy S-ibuprofen (1HIBUP_Ste)
   1-hydroxy S-ibuprofen [cytosol] => 1-hydroxy S-ibuprofen [extracellular space]

3. transport of D-Glucuronate 1-OH-midazolam-glucuronide (1HMDGLUCt)
   1-OH-midazolam-glucuronide [extracellular space] => 1-OH-midazolam-glucuronide [cytosol]
   Genes: 765121.3.1569_58.peg

4. beta-glucuronidase reaction product export 1-OH-midazolam (1OHMDZte)
   1-OH-midazolam [cytosol] => 1-OH-midazolam [extracellular space]

5. 2-Demethylmenaquinone 8 uptake via ABC transporter (2DMMQ8abc)
   2-Demethylmenaquinone 8 [extracellular space] + ATP [cytosol] + H2O [cytosol] => 2-Demethylmenaquinone 8 [cytosol] + ADP [cytosol] + H+ [cytosol] + phosphate [cytosol]

6. transport of D-Glucuronate 2-hydroxy-atorvastatin-acyl-glucuronide (2HATVACIDGLUCt)
   2-hydroxy-atorvastatin-acyl-glucuronide [extracellular space] => 2-hydroxy-atorvastatin-acyl-glucuronide [cytosol]
   Genes: 765121.3.1569_58.peg

7. beta-glucuronidase reaction product export 2-hydroxy-atorvastatin-acid / ortho-hydroxy-atorvastatin acid (2HATVACIDte)
   2-hydroxy-atorvastatin-acid / ortho-hydroxy-atorvastatin acid [cytosol] => 2-hydroxy-atorvastatin-acid / ortho-hydroxy-atorvastatin acid [extracellular space]

8. transport of D-Glucuronate 2-hydroxy-atorvastatin-lactone-glucuronide (2HATVLACGLUCt)
   2-hydroxy-atorvastatin-lactone-glucuronide [extracellular space] => 2-hydroxy-atorvastatin-lactone-glucuronide [cytosol]
   Genes: 765121.3.1569_58.peg

9. beta-glucuronidase reaction product export 2-hydroxy-atorvastatin-lactone / ortho-hydroxy-atorvastatin lactone (2HATVLACte)
   2-hydroxy-atorvastatin-lactone / ortho-hydroxy-atorvastatin lactone [cytosol] => 2-hydroxy-atorvastatin-lactone / ortho-hydroxy-atorvastatin lactone [extracellular space]

10. Transport of D-Glucuronate (in),2-hydroxy S-ibuprofen-glucuronide (2HIBUPGLU_St)
   2-hydroxy S-ibuprofen-glucuronide [extracellular space] => 2-hydroxy S-ibuprofen-glucuronide [cytosol]
   Genes: 765121.3.1569_58.peg

11. beta-glucuronidase reaction product export,2-hydroxy-S-ibuprofen (2HIBUP_Ste)
   2-hydroxy-S-ibuprofen [cytosol] => 2-hydroxy-S-ibuprofen [extracellular space]

12. 2-Hydroxyphenylacetate transport in via proton symport reversible (2HYOXPLACt2r)
   2-Hydroxyphenylacetate [extracellular space] + H+ [extracellular space] <=> 2-Hydroxyphenylacetate [cytosol] + H+ [cytosol]

13. transport of D-Glucuronate 2-Hydroxy Carbamazepine Glucuronide (2OH_CBZ_GLCt)
   2-Hydroxy Carbamazepine Glucuronide [extracellular space] => 2-Hydroxy Carbamazepine Glucuronide [cytosol]
   Genes: 765121.3.1569_58.peg

14. beta-glucuronidase reaction product export 2-Hydroxycarbamazepine (2OH_CBZte)
   2-Hydroxycarbamazepine [cytosol] => 2-Hydroxycarbamazepine [extracellular space]

15. transport of D-Glucuronate 2-Hydroxymetronidazole Glucuronide (2OH_MTZ_GLCt)
   2-Hydroxymetronidazole Glucuronide [extracellular space] => 2-Hydroxymetronidazole Glucuronide [cytosol]
   Genes: 765121.3.1569_58.peg

16. beta-glucuronidase reaction product export 2-Hydroxymetronidazole (2OH_MTZte)
   2-Hydroxymetronidazole [cytosol] => 2-Hydroxymetronidazole [extracellular space]

17. Transport of D-Glucuronate (in),3-hydroxy S-ibuprofen-glucuronide (3HIBUPGLU_St)
   3-hydroxy S-ibuprofen-glucuronide [extracellular space] => 3-hydroxy S-ibuprofen-glucuronide [cytosol]
   Genes: 765121.3.1569_58.peg

18. beta-glucuronidase reaction product export,3-hydroxy S-ibuprofen (3HIBUP_Ste)
   3-hydroxy S-ibuprofen [cytosol] => 3-hydroxy S-ibuprofen [extracellular space]

19. beta-glucuronidase reaction product export 3-methoxy-acetaminophen (3MEACMPte)
   3-methoxy-acetaminophen [cytosol] => 3-methoxy-acetaminophen [extracellular space]

20. transport of D-Glucuronate 3-Hydroxy Carbamazepine Glucuronide (3OH_CBZ_GLCt)
   3-Hydroxy Carbamazepine Glucuronide [extracellular space] => 3-Hydroxy Carbamazepine Glucuronide [cytosol]
   Genes: 765121.3.1569_58.peg

21. beta-glucuronidase reaction product export 3-Hydroxycarbamazepine (3OH_CBZte)
   3-Hydroxycarbamazepine [cytosol] => 3-Hydroxycarbamazepine [extracellular space]

22. transport of D-Glucuronate 3-Hydroxydesloratadine Glucuronide (3OH_DLOR_GLCt)
   3-Hydroxydesloratadine Glucuronide [extracellular space] => 3-Hydroxydesloratadine Glucuronide [cytosol]
   Genes: 765121.3.1569_58.peg

23. beta-glucuronidase reaction product export 3-Hydroxydesloratadine (3OH_DLORte)
   3-Hydroxydesloratadine [cytosol] => 3-Hydroxydesloratadine [extracellular space]

24. transport of D-Glucuronate 3-Hydroxy N-Desethylamiodarone Glucuronide (3-Hydroxy_MDEA_Glc) (M15) (3OH_MDEA_GLCt)
   3-Hydroxy N-Desethylamiodarone Glucuronide (3-Hydroxy_MDEA_Glc) (M15) [extracellular space] => 3-Hydroxy N-Desethylamiodarone Glucuronide (3-Hydroxy_MDEA_Glc) (M15) [cytosol]
   Genes: 765121.3.1569_58.peg

25. beta-glucuronidase reaction product export 3-Hydroxy N-Desethylamiodarone (3-Hydroxy_MDEA) (M8) (3OH_MDEAte)
   3-Hydroxy N-Desethylamiodarone (3-Hydroxy_MDEA) (M8) [cytosol] => 3-Hydroxy N-Desethylamiodarone (3-Hydroxy_MDEA) (M8) [extracellular space]

26. transport of D-Glucuronate 3-Hydroxymorphinan O-Glucuronide (3OH_MXN_GLCt)
   3-Hydroxymorphinan O-Glucuronide [extracellular space] => 3-Hydroxymorphinan O-Glucuronide [cytosol]
   Genes: 765121.3.1569_58.peg

27. beta-glucuronidase reaction product export 3-Hydroxymorphinan (3OH_MXNte)
   3-Hydroxymorphinan [cytosol] => 3-Hydroxymorphinan [extracellular space]

28. transport of D-Glucuronate 4-Dehydroxytempol 1-O-Glucuronide (4DH_TPNO_1GLCt)
   4-Dehydroxytempol 1-O-Glucuronide [extracellular space] => 4-Dehydroxytempol 1-O-Glucuronide [cytosol]
   Genes: 765121.3.1569_58.peg

29. beta-glucuronidase reaction product export 4-Dehydroxytempol (4DH_TPNOte)
   4-Dehydroxytempol [cytosol] => 4-Dehydroxytempol [extracellular space]

30. transport of D-Glucuronate 4-OH-midazolam-glucuronide (4HMDGLUCt)
   4-OH-midazolam-glucuronide [extracellular space] => 4-OH-midazolam-glucuronide [cytosol]
   Genes: 765121.3.1569_58.peg

31. beta-glucuronidase reaction product export 4-OH-midazolam (4OHMDZte)
   4-OH-midazolam [cytosol] => 4-OH-midazolam [extracellular space]

32. transport of D-Glucuronate 4-Hydroxydiclofenac Glucuronide (4OH_DCF_GLCt)
   4-Hydroxydiclofenac Glucuronide [extracellular space] => 4-Hydroxydiclofenac Glucuronide [cytosol]
   Genes: 765121.3.1569_58.peg

33. beta-glucuronidase reaction product export 4-Hydroxydiclofenac (4OH_DCFte)
   4-Hydroxydiclofenac [cytosol] => 4-Hydroxydiclofenac [extracellular space]

34. transport of D-Glucuronate 4-Hydroxybenzyl Ketoprofen Glucuronide (4OH_KP_GLCt)
   4-Hydroxybenzyl Ketoprofen Glucuronide [extracellular space] => 4-Hydroxybenzyl Ketoprofen Glucuronide [cytosol]
   Genes: 765121.3.1569_58.peg

35. beta-glucuronidase reaction product export 4-Hydroxybenzyl Ketoprofen (4OH_KPte)
   4-Hydroxybenzyl Ketoprofen [cytosol] => 4-Hydroxybenzyl Ketoprofen [extracellular space]

36. transport of D-Glucuronate 4-Hydroxy Levamisole Glucuronide (4OH_LEVOLE_GLCt)
   4-Hydroxy Levamisole Glucuronide [extracellular space] => 4-Hydroxy Levamisole Glucuronide [cytosol]
   Genes: 765121.3.1569_58.peg

37. beta-glucuronidase reaction product export 4-Hydroxy Levamisole (M1) (4OH_LEVOLEte)
   4-Hydroxy Levamisole (M1) [cytosol] => 4-Hydroxy Levamisole (M1) [extracellular space]

38. transport of D-Glucuronate 4-Hydroxymethamphetamine Glucuronide (4OH_METH_GLCt)
   4-Hydroxymethamphetamine Glucuronide [extracellular space] => 4-Hydroxymethamphetamine Glucuronide [cytosol]
   Genes: 765121.3.1569_58.peg

39. beta-glucuronidase reaction product export 4-Hydroxymethamphetamine (4OH_METHte)
   4-Hydroxymethamphetamine [cytosol] => 4-Hydroxymethamphetamine [extracellular space]

40. transport of D-Glucuronate 4-Hydroxypropranolol Glucuronide (4OH_PROPL_GLCt)
   4-Hydroxypropranolol Glucuronide [extracellular space] => 4-Hydroxypropranolol Glucuronide [cytosol]
   Genes: 765121.3.1569_58.peg

41. beta-glucuronidase reaction product export 4-Hydroxypropanolol (4OH_PROPLte)
   4-Hydroxypropanolol [cytosol] => 4-Hydroxypropanolol [extracellular space]

42. transport of D-Glucuronate 4-Hydroxy Triazolam Glucuronide (4OH_TRZ_GLCt)
   4-Hydroxy Triazolam Glucuronide [extracellular space] => 4-Hydroxy Triazolam Glucuronide [cytosol]
   Genes: 765121.3.1569_58.peg

43. beta-glucuronidase reaction product export 4-Hydroxytriazolam (4OH_TRZte)
   4-Hydroxytriazolam [cytosol] => 4-Hydroxytriazolam [extracellular space]

44. transport of D-Glucuronate 4-Hydroxyvoriconazole Glucuronide (4OH_VCZ_GLCt)
   4-Hydroxyvoriconazole Glucuronide [extracellular space] => 4-Hydroxyvoriconazole Glucuronide [cytosol]
   Genes: 765121.3.1569_58.peg

45. beta-glucuronidase reaction product export 4-Hydroxyvoriconazole (4OH_VCZte)
   4-Hydroxyvoriconazole [cytosol] => 4-Hydroxyvoriconazole [extracellular space]

46. transport of D-Glucuronate 5-hydroxy-fluvastatin-glucuronide (5OHFVSGLUt)
   5-hydroxy-fluvastatin-glucuronide [extracellular space] => 5-hydroxy-fluvastatin-glucuronide [cytosol]
   Genes: 765121.3.1569_58.peg

47. beta-glucuronidase reaction product export 5-hydroxy-fluvastatin (5OHFVSte)
   5-hydroxy-fluvastatin [cytosol] => 5-hydroxy-fluvastatin [extracellular space]

48. transport of D-Glucuronate 5-Hydroxy-Sulfapyridine-O-Glucuronide (5OH_SULFP_GLCt)
   5-Hydroxy-Sulfapyridine-O-Glucuronide [extracellular space] => 5-Hydroxy-Sulfapyridine-O-Glucuronide [cytosol]
   Genes: 765121.3.1569_58.peg

49. beta-glucuronidase reaction product export 5-Hydroxy-Sulfapyridine (5OH_SULFPte)
   5-Hydroxy-Sulfapyridine [cytosol] => 5-Hydroxy-Sulfapyridine [extracellular space]

50. transport of D-Glucuronate 6-beta-OH-gliclazide-glucuronide (6BHGLZGLCt)
   6-beta-OH-gliclazide-glucuronide [extracellular space] => 6-beta-OH-gliclazide-glucuronide [cytosol]
   Genes: 765121.3.1569_58.peg

51. beta-glucuronidase reaction product export 6-beta-OH-gliclazide (6BHGLZte)
   6-beta-OH-gliclazide [cytosol] => 6-beta-OH-gliclazide [extracellular space]

52. transport of D-Glucuronate 6-hydroxy-fluvastatin-glucuronide (6OHFVSGLUt)
   6-hydroxy-fluvastatin-glucuronide [extracellular space] => 6-hydroxy-fluvastatin-glucuronide [cytosol]
   Genes: 765121.3.1569_58.peg

53. beta-glucuronidase reaction product export 6-hydroxy-fluvastatin (6OHFVSte)
   6-hydroxy-fluvastatin [cytosol] => 6-hydroxy-fluvastatin [extracellular space]

54. Transport of D-Glucuronate (in),7-beta-OH-gliclazide-glucuronide (7BHGLZGLCt)
   7-beta-OH-gliclazide-glucuronide [extracellular space] => 7-beta-OH-gliclazide-glucuronide [cytosol]
   Genes: 765121.3.1569_58.peg

55. beta-glucuronidase reaction product export,7-beta-OH-gliclazide (7BHGLZte)
   7-beta-OH-gliclazide [cytosol] => 7-beta-OH-gliclazide [extracellular space]

56. transport of D-Glucuronate 7-hydroxy-Efavirenz Glucuronide (7OH_EFV_GLCt)
   7-hydroxy-Efavirenz Glucuronide [extracellular space] => 7-hydroxy-Efavirenz Glucuronide [cytosol]
   Genes: 765121.3.1569_58.peg

57. beta-glucuronidase reaction product export 7-hydroxy-Efavirenz (7OH_EFVte)
   7-hydroxy-Efavirenz [cytosol] => 7-hydroxy-Efavirenz [extracellular space]

58. transport of D-Glucuronate 8 14-Dihydroxyefavirenz Glucuronide (814DIOH_EFV_GLCt)
   8,14-Dihydroxyefavirenz Glucuronide [extracellular space] => 8,14-Dihydroxyefavirenz Glucuronide [cytosol]
   Genes: 765121.3.1569_58.peg

59. beta-glucuronidase reaction product export 8 14-Dihydroxyefavirenz (814DIOH_EFVte)
   8,14-Dihydroxyefavirenz [cytosol] => 8,14-Dihydroxyefavirenz [extracellular space]

60. transport of D-Glucuronate 8-hydroxy-Efavirenz Glucuronide (8OH_EFV_GLCt)
   8-hydroxy-Efavirenz Glucuronide [extracellular space] => 8-hydroxy-Efavirenz Glucuronide [cytosol]
   Genes: 765121.3.1569_58.peg

61. beta-glucuronidase reaction product export 8-hydroxy-Efavirenz (8OH_EFVte)
   8-hydroxy-Efavirenz [cytosol] => 8-hydroxy-Efavirenz [extracellular space]

62. N-Acetyl-D-glucosamine transport via PEP:Pyr PTS (ACGApts), EC 2.7.1.69
   N-acetyl-D-glucosamine [extracellular space] + Phosphoenolpyruvate [cytosol] => N-acetyl-D-glucosamine 6-phosphate(2-) [cytosol] + Pyruvate [cytosol]
   Genes: HMPREF9619_RS02075 and (HMPREF9619_RS02345 or HMPREF9619_RS06305) and unknown gene and (HMPREF9619_RS06305 or HMPREF9619_RS02345)

63. transport of D-Glucuronate Acetaminophen glucuronide (ACMPGLUt)
   Acetaminophen glucuronide [extracellular space] => Acetaminophen glucuronide [cytosol]
   Genes: 765121.3.1569_58.peg

64. transport of D-Glucuronate Acetaminophen Glucuronide (ACMP_GLCt)
   Acetaminophen Glucuronide [extracellular space] => Acetaminophen Glucuronide [cytosol]
   Genes: 765121.3.1569_58.peg

65. beta-glucuronidase reaction product export Acetaminophen (ACMPte)
   acetaminophen/ paracetamol [cytosol] => acetaminophen/ paracetamol [extracellular space]

66. R acetoin diffusion (ACTNdiff)
   (R)-Acetoin [extracellular space] <=> (R)-Acetoin [cytosol]

67. transport of D-Glucuronate Acetyl 4-Aminobenzoylglycine Glucuronide (AC_AMN_B_GLY_GLCt)
   Acetyl 4-Aminobenzoylglycine Glucuronide [extracellular space] => Acetyl 4-Aminobenzoylglycine Glucuronide [cytosol]
   Genes: 765121.3.1569_58.peg

68. beta-glucuronidase reaction product export Acetyl 4-Aminobenzoylglycine (AC_AMN_B_GLYte)
   Acetyl 4-Aminobenzoylglycine [cytosol] => Acetyl 4-Aminobenzoylglycine [extracellular space]

69. acetate transporter (ACtr)
   Acetate [extracellular space] <=> Acetate [cytosol]

70. Adenosylcobalamin transport via ABC system (ADOCBLabc)
   Adenosylcobalamin [extracellular space] + ATP [cytosol] + H2O [cytosol] => Adenosylcobalamin [cytosol] + ADP [cytosol] + H+ [cytosol] + phosphate [cytosol]
   Genes: 765121.3.1708_54.peg or 765121.3.1709_56.peg or 765121.3.1711_55.peg or 765121.3.1958_56.peg

71. L-alanyl-L-aspartate transport via ABC system (ALAASPabc)
   L-alanyl-L-aspartate [extracellular space] + ATP [cytosol] + H2O [cytosol] => ADP [cytosol] + L-alanyl-L-aspartate [cytosol] + H+ [cytosol] + phosphate [cytosol]
   Genes: HMPREF9619_RS10005 or HMPREF9619_RS01055 or (HMPREF9619_RS01060 or HMPREF9619_RS08970 or HMPREF9619_RS10000) or HMPREF9619_RS09985

72. L-alanyl-L-glutamine transport via ABC system (ALAGLNabc)
   L-alanyl-L-glutamine [extracellular space] + ATP [cytosol] + H2O [cytosol] => ADP [cytosol] + L-alanyl-L-glutamine [cytosol] + H+ [cytosol] + phosphate [cytosol]
   Genes: HMPREF9619_RS10005 or HMPREF9619_RS01055 or (HMPREF9619_RS01060 or HMPREF9619_RS08970 or HMPREF9619_RS10000) or HMPREF9619_RS09985

73. L-alanyl-L-glutamate transport via ABC system (ALAGLUabc)
   L-alanyl-L-glutamate [extracellular space] + ATP [cytosol] + H2O [cytosol] => ADP [cytosol] + L-alanyl-L-glutamate [cytosol] + H+ [cytosol] + phosphate [cytosol]
   Genes: HMPREF9619_RS10005 or HMPREF9619_RS01055 or (HMPREF9619_RS10000 or HMPREF9619_RS01060 or HMPREF9619_RS08970) or HMPREF9619_RS09985

74. L-alanylglycine transport via ABC system (ALAGLYabc)
   L-alanylglycine [extracellular space] + ATP [cytosol] + H2O [cytosol] => ADP [cytosol] + L-alanylglycine [cytosol] + H+ [cytosol] + phosphate [cytosol]
   Genes: HMPREF9619_RS10005 or HMPREF9619_RS01055 or (HMPREF9619_RS10000 or HMPREF9619_RS01060 or HMPREF9619_RS08970) or HMPREF9619_RS09985

75. L-alanyl-L-histidine transport via ABC system (ALAHISabc)
   L-alanyl-L-histidine [extracellular space] + ATP [cytosol] + H2O [cytosol] => ADP [cytosol] + L-alanyl-L-histidine [cytosol] + H+ [cytosol] + phosphate [cytosol]
   Genes: HMPREF9619_RS10005 or HMPREF9619_RS01055 or (HMPREF9619_RS08970 or HMPREF9619_RS01060 or HMPREF9619_RS10000) or HMPREF9619_RS09985

76. L-alanyl-L-leucine transport via ABC system (ALALEUabc)
   L-alanyl-L-leucine [extracellular space] + ATP [cytosol] + H2O [cytosol] => ADP [cytosol] + L-alanyl-L-leucine [cytosol] + H+ [cytosol] + phosphate [cytosol]
   Genes: HMPREF9619_RS10005 or HMPREF9619_RS01055 or (HMPREF9619_RS08970 or HMPREF9619_RS01060 or HMPREF9619_RS10000) or HMPREF9619_RS09985

77. Transport of Alanine via Pat4 (ALAPAT4te)
   L-alanine [extracellular space] <=> L-alanine [cytosol]
   Genes: 765121.3.1135.peg or 765121.3.1136.peg or 765121.3.1516.peg or 765121.3.1517.peg or 765121.3.2193.peg

78. L-alanyl-L-threonine transport via ABC system (ALATHRabc)
   L-alanyl-L-threonine [extracellular space] + ATP [cytosol] + H2O [cytosol] => ADP [cytosol] + L-alanyl-L-threonine [cytosol] + H+ [cytosol] + phosphate [cytosol]
   Genes: HMPREF9619_RS10005 or HMPREF9619_RS01055 or (HMPREF9619_RS10000 or HMPREF9619_RS08970 or HMPREF9619_RS01060) or HMPREF9619_RS09985

79. L-alanine transport in via proton symport (ALAt2)
   L-alanine [extracellular space] + H+ [extracellular space] => L-alanine [cytosol] + H+ [cytosol]
   Genes: HMPREF9619_RS00320

80. Allatoin transport in via proton symport (ALLTNt2r)
   Allantoin [extracellular space] + H+ [extracellular space] <=> Allantoin [cytosol] + H+ [cytosol]
   Genes: (HMPREF9619_RS06045 or HMPREF9619_RS04655) or WP_002514083.1

81. transport of D-Glucuronate 4-Hydroxyalprazolam Glucuronide (ALPZ_4OH_GLCt)
   4-Hydroxyalprazolam Glucuronide [extracellular space] => 4-Hydroxyalprazolam Glucuronide [cytosol]
   Genes: 765121.3.1569_58.peg

82. beta-glucuronidase reaction product export 4-Hydroxyalprazolam (ALPZ_4OHte)
   4-Hydroxyalprazolam [cytosol] => 4-Hydroxyalprazolam [extracellular space]

83. transport of D-Glucuronate Alpha-Hydroxyalprazolam Glucuronide (ALPZ_AOH_GLCt)
   Alpha-Hydroxyalprazolam Glucuronide [extracellular space] => Alpha-Hydroxyalprazolam Glucuronide [cytosol]
   Genes: 765121.3.1569_58.peg

84. beta-glucuronidase reaction product export Alpha-Hydroxyalprazolam (ALPZ_AOHte)
   Alpha-Hydroxyalprazolam [cytosol] => Alpha-Hydroxyalprazolam [extracellular space]

85. transport of D-Glucuronate Desmethylalfentanil Glucuronide (AM14 Glucuronide) (AM14_GLCt)
   Desmethylalfentanil Glucuronide (AM14 Glucuronide) [extracellular space] => Desmethylalfentanil Glucuronide (AM14 Glucuronide) [cytosol]
   Genes: 765121.3.1569_58.peg

86. beta-glucuronidase reaction product export Desmethylalfentanil (AM14) (AM14te)
   Desmethylalfentanil (AM14) [cytosol] => Desmethylalfentanil (AM14) [extracellular space]

87. beta-glucuronidase reaction product export AM1c (cyclosporine) (AM1CCSte)
   AM1c (cyclosporine) [cytosol] => AM1c (cyclosporine) [extracellular space]

88. transport of D-Glucuronate AM1c-glucuronide (cyclosporine) (AM1CGLCt)
   AM1c-glucuronide (cyclosporine) [extracellular space] => AM1c-glucuronide (cyclosporine) [cytosol]
   Genes: 765121.3.1569_58.peg

89. transport of D-Glucuronate N-(4-Hydroxyphenyl)Propanamide Glucuronide (AM5 Glucuronide) (AM5_GLCt)
   N-(4-Hydroxyphenyl)Propanamide Glucuronide (AM5 Glucuronide) [extracellular space] => N-(4-Hydroxyphenyl)Propanamide Glucuronide (AM5 Glucuronide) [cytosol]
   Genes: 765121.3.1569_58.peg

90. beta-glucuronidase reaction product export N-(4-Hydroxyphenyl)Propanamide (AM5) (AM5te)
   N-(4-Hydroxyphenyl)Propanamide (AM5) [cytosol] => N-(4-Hydroxyphenyl)Propanamide (AM5) [extracellular space]

91. transport of D-Glucuronate Desmethylnoralfentanil Glucuronide (AM6 Glucuronide) (AM6_GLCt)
   Desmethylnoralfentanil Glucuronide (AM6 Glucuronide) [extracellular space] => Desmethylnoralfentanil Glucuronide (AM6 Glucuronide) [cytosol]
   Genes: 765121.3.1569_58.peg

92. beta-glucuronidase reaction product export Desmethylnoralfentanil (AM6) (AM6te)
   Desmethylnoralfentanil (AM6) [cytosol] => Desmethylnoralfentanil (AM6) [extracellular space]

93. transport of D-Glucuronate Carboxylamiodarone Glucuronide (M19) (AMIO_C_GLCt)
   Carboxylamiodarone Glucuronide (M19) [extracellular space] => Carboxylamiodarone Glucuronide (M19) [cytosol]
   Genes: 765121.3.1569_58.peg

94. beta-glucuronidase reaction product export Carboxylamiodarone (M12) (AMIO_Cte)
   Carboxylamiodarone (M12) [cytosol] => Carboxylamiodarone (M12) [extracellular space]

95. transport of D-Glucuronate Amiodarone Glucuronide (M16) (AMIO_GLCt)
   Amiodarone Glucuronide (M16) [extracellular space] => Amiodarone Glucuronide (M16) [cytosol]
   Genes: 765121.3.1569_58.peg

96. beta-glucuronidase reaction product export Amiodarone (AMIOte)
   Amiodarone [cytosol] => Amiodarone [extracellular space]

97. transport of D-Glucuronate Amantadine M6 Glucuronide (AMNTD_M6_GLCt)
   Amantadine M6 Glucuronide [extracellular space] => Amantadine M6 Glucuronide [cytosol]
   Genes: 765121.3.1569_58.peg

98. beta-glucuronidase reaction product export Oxidation Product Of M3 M6 (AMNTD_M6te)
   Oxidation Product Of M3 M6 [cytosol] => Oxidation Product Of M3 M6 [extracellular space]

99. transport of D-Glucuronate 4-Aminobenzoylglycine Glucuronide (AMN_B_GLY_GLCt)
   4-Aminobenzoylglycine Glucuronide [extracellular space] => 4-Aminobenzoylglycine Glucuronide [cytosol]
   Genes: 765121.3.1569_58.peg

100. beta-glucuronidase reaction product export 4-Aminobenzoylglycine (AMN_B_GLYte)
   4-Aminobenzoylglycine [cytosol] => 4-Aminobenzoylglycine [extracellular space]

101. arbutin transport via PEP:Pyr PTS (ARBTpts)
   Arbutin [extracellular space] + Phosphoenolpyruvate [cytosol] => Arbutin 6-phosphate [cytosol] + Pyruvate [cytosol]
   Genes: unknown gene and HMPREF9619_RS08190 and HMPREF9619_RS02075 and HMPREF9619_RS08190 and HMPREF9619_RS08190

102. L-arabinose transport via ABC system (ARB_Dabc)
   D-Arabinose [extracellular space] + ATP [cytosol] + H2O [cytosol] => ADP [cytosol] + D-Arabinose [cytosol] + H+ [cytosol] + phosphate [cytosol]

103. L-asparagine reversible transport via proton symport (ASNt2r)
   L-asparagine [extracellular space] + H+ [extracellular space] <=> L-asparagine [cytosol] + H+ [cytosol]

104. beta-glucuronidase reaction product export atorvastatin-acid (ATVACIDte)
   atorvastatin-acid [cytosol] => atorvastatin-acid [extracellular space]

105. transport of D-Glucuronate atorvastatin-acyl-glucuronide / G2 (ATVACYLGLUCt)
   atorvastatin-acyl-glucuronide / G2 [extracellular space] => atorvastatin-acyl-glucuronide / G2 [cytosol]
   Genes: 765121.3.1569_58.peg

106. transport of D-Glucuronate atorvastatin-ether-glucuronide -G1 (ATVETHGLUCt)
   atorvastatin-ether-glucuronide -G1 [extracellular space] => atorvastatin-ether-glucuronide -G1 [cytosol]
   Genes: 765121.3.1569_58.peg

107. transport of D-Glucuronate atorvastatin-lactone-ether-glucuronide / G3 (ATVLACGLUCt)
   atorvastatin-lactone-ether-glucuronide / G3 [extracellular space] => atorvastatin-lactone-ether-glucuronide / G3 [cytosol]
   Genes: 765121.3.1569_58.peg

108. beta-glucuronidase reaction product export atorvastatin-lactone (ATVLACte)
   atorvastatin-lactone [cytosol] => atorvastatin-lactone [extracellular space]

109. transport of D-Glucuronate Bis-(P-Hydroxy-Phenyl)-Pyridyl-2-Methane Glucuronide (BHPM_GLCt)
   Bis-(P-Hydroxy-Phenyl)-Pyridyl-2-Methane Glucuronide [extracellular space] => Bis-(P-Hydroxy-Phenyl)-Pyridyl-2-Methane Glucuronide [cytosol]
   Genes: 765121.3.1569_58.peg

110. beta-glucuronidase reaction product export (Bis-(P-Hydroxyphenyl)-Pyridyl-2-Methane (BHPMte)
   (Bis-(P-Hydroxyphenyl)-Pyridyl-2-Methane [cytosol] => (Bis-(P-Hydroxyphenyl)-Pyridyl-2-Methane [extracellular space]

111. beta-glucuronidase reaction product export BILR 355 (BILR_355te)
   BILR 355 [cytosol] => BILR 355 [extracellular space]

112. transport of D-Glucuronate BILR M10 (BILR_M10t)
   BILR M10 [extracellular space] => BILR M10 [cytosol]
   Genes: 765121.3.1569_58.peg

113. transport of D-Glucuronate BILR M12 (BILR_M12t)
   BILR M12 [extracellular space] => BILR M12 [cytosol]
   Genes: 765121.3.1569_58.peg

114. beta-glucuronidase reaction product export BILR M14 (BILR_M14te)
   BILR M14 [cytosol] => BILR M14 [extracellular space]

115. transport of D-Glucuronate BILR M15 (BILR_M15t)
   BILR M15 [extracellular space] => BILR M15 [cytosol]
   Genes: 765121.3.1569_58.peg

116. transport of D-Glucuronate BILR M16 (BILR_M16t)
   BILR M16 [extracellular space] => BILR M16 [cytosol]
   Genes: 765121.3.1569_58.peg

117. beta-glucuronidase reaction product export BILR M7 (BILR_M7te)
   BILR M7 [cytosol] => BILR M7 [extracellular space]

118. transport of D-Glucuronate Bosentan Glucuronide (BSN_GLCt)
   Bosentan Glucuronide [extracellular space] => Bosentan Glucuronide [cytosol]
   Genes: 765121.3.1569_58.peg

119. beta-glucuronidase reaction product export Bosentan (BSNte)
   Bosentan [cytosol] => Bosentan [extracellular space]

120. Biotin transport via ABC system (BTNabc)
   ATP [cytosol] + Biotin [extracellular space] + H2O [cytosol] => ADP [cytosol] + Biotin [cytosol] + H+ [cytosol] + phosphate [cytosol]
   Genes: 765121.3.262_16.peg or 765121.3.263_18.peg or 765121.3.264_17.peg

121. transport of D-Glucuronate Benzoic acid glucuronide (BZ_GLCt)
   Benzoic Acid Glucuronide [extracellular space] => Benzoic Acid Glucuronide [cytosol]
   Genes: 765121.3.1569_58.peg

122. beta-glucuronidase reaction product export Benzoate (BZte)
   benzoate [cytosol] => benzoate [extracellular space]

123. Transport of D-Glucuronate (in),S-carboxy ibuprofen glucuronide (CARIBUPGLU_St)
   S-carboxy ibuprofen glucuronide [extracellular space] => S-carboxy ibuprofen glucuronide [cytosol]
   Genes: 765121.3.1569_58.peg

124. beta-glucuronidase reaction product export,S-carboxy ibuprofen (CARIBUP_Ste)
   S-carboxy ibuprofen [cytosol] => S-carboxy ibuprofen [extracellular space]

125. Calcium transport via proton antiport, irreversible (CAt4i)
   calcium(2+) [extracellular space] + H+ [cytosol] => calcium(2+) [cytosol] + H+ [extracellular space]

126. Cob(1)alamin transport via ABC system (CBL1abc), EC 3.6.3.33
   ATP [cytosol] + Cob(I)alamin [extracellular space] + H2O [cytosol] => ADP [cytosol] + Cob(I)alamin [cytosol] + H+ [cytosol] + phosphate [cytosol]
   Genes: unknown gene and HMPREF9619_RS03235 and unknown gene and HMPREF9619_RS03240

127. Cob(II)alamin transport via ABC system (CBL2abc)
   ATP [cytosol] + Cob(II)alamin [extracellular space] + H2O [cytosol] => ADP [cytosol] + Cob(II)alamin [cytosol] + H+ [cytosol] + phosphate [cytosol]
   Genes: HMPREF9619_RS03235 and unknown gene and HMPREF9619_RS03240

128. transport of D-Glucuronate Carbamazepine Glucuronide (CBZ_GLCt)
   Carbamazepine Glucuronide [extracellular space] => Carbamazepine Glucuronide [cytosol]
   Genes: 765121.3.1569_58.peg

129. beta-glucuronidase reaction product export Carbamazepine (CBZte)
   Carbamazepine [cytosol] => Carbamazepine [extracellular space]

130. cadmium transport out via ABC system (CD2abc1), EC 3.6.3.3, 3.6.3.46
   ATP [cytosol] + Cadmium [cytosol] + H2O [cytosol] => ADP [cytosol] + Cadmium [extracellular space] + H+ [cytosol] + phosphate [cytosol]
   Genes: HMPREF9619_RS06395 or HMPREF9619_RS04515

131. cadmium transport out via antiport, reversible (CD2t6r)
   Cadmium [cytosol] + H+ [extracellular space] + potassium [extracellular space] <=> Cadmium [extracellular space] + H+ [cytosol] + potassium [cytosol]
   Genes: HMPREF9619_RS08760

132. potassium transport via uniport reversible (facilitated diffusion) (Kt1r)
   potassium [extracellular space] <=> potassium [cytosol]

133. potassium proton antiporter irreversible (Kt3)
   H+ [extracellular space] + potassium [cytosol] => H+ [cytosol] + potassium [extracellular space]
   Genes: HMPREF9619_RS07925 or HMPREF9619_RS07920

134. H+/K+ Gastric/Non-Gastric P-ATPase And ABC ATPase (HKt), EC 3.6.3.10, 3.6.3.12
   ATP [cytosol] + H2O [cytosol] + potassium [extracellular space] => ADP [cytosol] + H+ [extracellular space] + potassium [cytosol] + phosphate [cytosol]
   Genes: HMPREF9619_RS03185 or HMPREF9619_RS03190 or HMPREF9619_RS03180

135. Zinc transport out via antiport (ZN2t4)
   H+ [extracellular space] + potassium [extracellular space] + Zinc [cytosol] <=> H+ [cytosol] + potassium [cytosol] + Zinc [extracellular space]
   Genes: HMPREF9619_RS08760

136. zinc transport via ABC system (ZNabc), EC 3.6.3.5
   ATP [cytosol] + H2O [cytosol] + Zinc [extracellular space] => ADP [cytosol] + H+ [cytosol] + phosphate [cytosol] + Zinc [cytosol]
   Genes: (HMPREF9619_RS05260 or HMPREF9619_RS06035) and HMPREF9619_RS06025 and (HMPREF9619_RS05270 or HMPREF9619_RS06015)

137. transport of D-Glucuronate CD6168 Glucuronide (CD6168_GLCt)
   CD6168 Glucuronide [extracellular space] => CD6168 Glucuronide [cytosol]
   Genes: 765121.3.1569_58.peg

138. beta-glucuronidase reaction product export CD6168 (CD6168te)
   CD6168 [cytosol] => CD6168 [extracellular space]

139. cellobiose transport via PEPPyr PTS (CELBpts)
   cellobiose [extracellular space] + Phosphoenolpyruvate [cytosol] => 6-Phospho-beta-D-glucosyl-(1,4)-D-glucose [cytosol] + Pyruvate [cytosol]
   Genes: HMPREF9619_RS08370 and HMPREF9619_RS08375

140. L-cysteinylglycine transport via ABC system (CGLYabc)
   ATP [cytosol] + L-cysteinylglycine [extracellular space] + H2O [cytosol] => ADP [cytosol] + L-cysteinylglycine [cytosol] + H+ [cytosol] + phosphate [cytosol]
   Genes: HMPREF9619_RS10005 or HMPREF9619_RS01055 or (HMPREF9619_RS10000 or HMPREF9619_RS01060 or HMPREF9619_RS08970) or HMPREF9619_RS09985

141. transport of D-Glucuronate Chloramphenicol 3-Glucuronide (CHLPHNCL_GLCt)
   Chloramphenicol 3-Glucuronide [extracellular space] => Chloramphenicol 3-Glucuronide [cytosol]
   Genes: 765121.3.1569_58.peg

142. beta-glucuronidase reaction product export Chloramphenicol (CHLPHNCLte)
   Chloramphenicol [cytosol] => Chloramphenicol [extracellular space]

143. transport of D-Glucuronate Carboxycelecoxib Glucuronide (CLCXB_C_GLCt)
   Carboxycelecoxib Glucuronide [extracellular space] => Carboxycelecoxib Glucuronide [cytosol]
   Genes: 765121.3.1569_58.peg

144. beta-glucuronidase reaction product export Carboxycelecoxib (CLCXB_Cte)
   Carboxycelecoxib [cytosol] => Carboxycelecoxib [extracellular space]

145. transport of D-Glucuronate Celecoxib Glucuronide (CLCXB_GLCt)
   Celecoxib Glucuronide [extracellular space] => Celecoxib Glucuronide [cytosol]
   Genes: 765121.3.1569_58.peg

146. beta-glucuronidase reaction product export Celecoxib (CLCXBte)
   Celecoxib [cytosol] => Celecoxib [extracellular space]

147. beta-glucuronidase reaction product export Clopidogrel Carboxylic Acid (CLOBI_Cte)
   Clopidogrel Carboxylic Acid [cytosol] => Clopidogrel Carboxylic Acid [extracellular space]

148. transport of D-Glucuronate Clopidogrel Acyl-Beta-D-Glucuronide (CLOBI_GLCt)
   Clopidogrel Acyl-Beta-D-Glucuronide [extracellular space] => Clopidogrel Acyl-Beta-D-Glucuronide [cytosol]
   Genes: 765121.3.1569_58.peg

149. CO2 Transporter via Diffusion (CO2t)
   CO2 [extracellular space] <=> CO2 [cytosol]

150. cobalt transport in/out via permease (no H+) (COBALTt5)
   Co2+ [cytosol] <=> Co2+ [extracellular space]
   Genes: HMPREF9619_RS00580 or HMPREF9619_RS01230

151. beta-glucuronidase reaction product export cerivastatin-M1 (CRVSM1te)
   cerivastatin-M1 [cytosol] => cerivastatin-M1 [extracellular space]

152. beta-glucuronidase reaction product export cerivastatin-M23 (CRVSM23te)
   cerivastatin-M23 [cytosol] => cerivastatin-M23 [extracellular space]

153. cytosine transport inout via proton symporter (CSNt6)
   cytosine [extracellular space] + H+ [extracellular space] <=> cytosine [cytosol] + H+ [cytosol]
   Genes: (unknown gene and WP_002520805.1) or (HMPREF9619_RS06045 or HMPREF9619_RS04655)